Pseudomonas putida KT2440 merged with RP_model_1_4 (brsynth/rptools): metacyc:adenosylcobalamin salvage from cobinamide I
Organism: Pseudomonas putida KT2440
3 reactions and 2 genes.

- 5,6-dimethylbenzimidazole + nicotinate beta-D-ribonucleotide -> H(+) + alpha-ribazole 5'-phosphate + nicotinate in the cytoplasm. RBC409419 (EC 2.4.2.21), encoded by COBT_PSEPK. Rhea 11196, 11197; KEGG R04148; MetaNetX MNXR101979.
- ATP + Adenosyl cobinamide -> 2 H(+) + ADP + adenosylcob(III)inamide phosphate in the cytoplasm. RBFEF09D (EC 2.7.1.156), encoded by Q88M96_PSEPK. KEGG R05221; MetaNetX MNXR95465.
- H(+) + GTP + adenosylcob(III)inamide phosphate -> diphosphate + adenosylcob(III)inamide-GDP in the cytoplasm. R5B05460D (EC 2.7.7.62), encoded by Q88M96_PSEPK. Rhea 22712, 22713; KEGG R05222; MetaNetX MNXR95216.

Genes: Q88M96_PSEPK, COBT_PSEPK